Glycerophospholipid metabolism - Xanthomonas citri pv. fuscans
KEGG pathway xfu00564
Organism: Xanthomonas citri pv. fuscans (Prokaryotes > Bacteria > other Gammaproteobacteria > Xanthomonas)
Derived from the reference map by orthology, which does not show that the pathway is active here.
Class: Metabolism > Lipid metabolism

Phosphatidylethanolamine (PE) biosynthesis, PA => PS => PE (module M00093, complete in this genome):
(1) Phosphatidate => CDP-diacylglycerol. CTP + Phosphatidate <=> Diphosphate + CDP-diacylglycerol (R01799, EC 2.7.7.41). Catalysed by phosphatidate cytidylyltransferase: XFF4834R_chr05190, cdsA (XFF4834R_chr30810).
(2) CDP-diacylglycerol => Phosphatidylserine. CDP-diacylglycerol + L-Serine <=> CMP + Phosphatidylserine (R01800, EC 2.7.8.8). Catalysed by CDP-diacylglycerol---serine O-phosphatidyltransferase: XFF4834R_chr21520, XFF4834R_chr34600.
(3) Phosphatidylserine => Phosphatidylethanolamine. Phosphatidylserine <=> Phosphatidylethanolamine + CO2 (R02055, EC 4.1.1.65). Catalysed by phosphatidylserine decarboxylase: psd (XFF4834R_chr27250).

Further reactions:
1,2-Diacyl-sn-glycerol => Phosphatidate. ATP + 1,2-Diacyl-sn-glycerol <=> ADP + Phosphatidate (R02240, EC 2.7.1.107). Catalysed by diacylglycerol kinase (ATP): dgkA (XFF4834R_chr08430).
Phosphatidylcholine => Choline phosphate + 1,2-Diacyl-sn-glycerol. Phosphatidylcholine + H2O <=> 1,2-Diacyl-sn-glycerol + Choline phosphate (R01312, EC 3.1.4.3). Catalysed by phospholipase C: XFF4834R_chr10300.
Phosphatidylcholine => 1-Acyl-sn-glycero-3-phosphocholine. Phosphatidylcholine + H2O <=> 1-Acyl-sn-glycero-3-phosphocholine + Fatty acid (R01315, EC 3.1.1.4). Catalysed by phospholipase A1/A2: pldA (XFF4834R_chr30350).
Phosphatidylcholine => 2-Acyl-sn-glycero-3-phosphocholine. Phosphatidylcholine + H2O <=> 2-Acyl-sn-glycero-3-phosphocholine + Fatty acid (R01316, EC 3.1.1.32). Catalysed by phospholipase A1/A2: pldA.
sn-Glycero-3-phosphocholine => sn-Glycerol 3-phosphate + Choline. sn-Glycero-3-phosphocholine + H2O <=> Choline + sn-Glycerol 3-phosphate (R01030, EC 3.1.4.46). Catalysed by glycerophosphoryl diester phosphodiesterase: XFF4834R_chr33990, glpQ (XFF4834R_chr42910).
sn-Glycerol 3-phosphate <=> Glycerone phosphate. sn-Glycerol 3-phosphate + NAD+ <=> Glycerone phosphate + NADH + H+ (R00842, EC 1.1.1.94). Catalysed by glycerol-3-phosphate dehydrogenase (NAD(P)+): gpsA (XFF4834R_chr01930).
1-Acyl-sn-glycerol 3-phosphate => Phosphatidate. Phosphatidate + CoA <=> 1-Acyl-sn-glycerol 3-phosphate + Acyl-CoA (R02241, EC 2.3.1.51). Catalysed by 1-acyl-sn-glycerol-3-phosphate acyltransferase: XFF4834R_chr39660.
sn-Glycerol 3-phosphate <=> Glycerone phosphate. sn-Glycerol 3-phosphate + NADP+ <=> Glycerone phosphate + NADPH + H+ (R00844, EC 1.1.1.94). Catalysed by glycerol-3-phosphate dehydrogenase (NAD(P)+): gpsA.
sn-Glycerol 3-phosphate <=> Glycerone phosphate. sn-Glycerol 3-phosphate + FAD <=> Glycerone phosphate + FADH2 (R00848, EC 1.1.5.3). Catalysed by glycerol-3-phosphate dehydrogenase: glpD (XFF4834R_chr03440).
sn-Glycerol 3-phosphate => 1-Acyl-sn-glycerol 3-phosphate. sn-Glycerol 3-phosphate + Acyl-CoA <=> 1-Acyl-sn-glycerol 3-phosphate + CoA (R00851, EC 2.3.1.15). Catalysed by glycerol-3-phosphate O-acyltransferase: plsB (XFF4834R_chr41360).
Phosphatidylserine => 2-Acyl-sn-glycero-3-phosphoserine. Phosphatidylserine + H2O <=> 2-Acyl-sn-glycero-3-phosphoserine + Fatty acid (R04034, EC 3.1.1.32). Catalysed by phospholipase A1/A2: pldA.
Phosphatidylethanolamine => Ethanolamine phosphate + 1,2-Diacyl-sn-glycerol. Phosphatidylethanolamine + H2O <=> 1,2-Diacyl-sn-glycerol + Ethanolamine phosphate (R02052, EC 3.1.4.3). Catalysed by phospholipase C: XFF4834R_chr10300.
Ethanolamine <=> Acetaldehyde. Ethanolamine <=> Acetaldehyde + Ammonia (R00749, EC 4.3.1.7). Catalysed by ethanolamine ammonia-lyase large subunit: eutB (XFF4834R_chr23700); ethanolamine ammonia-lyase small subunit: eutC (XFF4834R_chr23710).
Phosphatidylethanolamine => 1-Acyl-sn-glycero-3-phosphoethanolamine. Phosphatidylethanolamine + H2O <=> 1-Acyl-sn-glycero-3-phosphoethanolamine + Fatty acid (R02053, EC 3.1.1.4). Catalysed by phospholipase A1/A2: pldA.
sn-Glycero-3-phosphoethanolamine => Ethanolamine + sn-Glycerol 3-phosphate. sn-Glycero-3-phosphoethanolamine + H2O <=> Ethanolamine + sn-Glycerol 3-phosphate (R01470, EC 3.1.4.46). Catalysed by glycerophosphoryl diester phosphodiesterase: XFF4834R_chr33990, glpQ.
Phosphatidylethanolamine => 2-Acyl-sn-glycero-3-phosphoethanolamine. Phosphatidylethanolamine + H2O <=> 2-Acyl-sn-glycero-3-phosphoethanolamine + Fatty acid (R02054, EC 3.1.1.32). Catalysed by phospholipase A1/A2: pldA.
CDP-diacylglycerol => Phosphatidylglycerophosphate. CDP-diacylglycerol + sn-Glycerol 3-phosphate <=> CMP + Phosphatidylglycerophosphate (R01801, EC 2.7.8.5). Catalysed by CDP-diacylglycerol---glycerol-3-phosphate 3-phosphatidyltransferase: pgsA (XFF4834R_chr21990).
Phosphatidylglycerophosphate => Phosphatidylglycerol. Phosphatidylglycerophosphate + H2O <=> Phosphatidylglycerol + Orthophosphate (R02029, EC 3.1.3.27). Catalysed by phosphatidylglycerophosphatase C: XFF4834R_chr04810.
Phosphatidylglycerol => 1,2-Diacyl-sn-glycerol + 1,2-Diacyl-sn-glycerol. Phosphatidylglycerol + H2O <=> 1,2-Diacyl-sn-glycerol + sn-Glycerol 3-phosphate (R02027, EC 3.1.4.3). Catalysed by phospholipase C: XFF4834R_chr10300.
Phosphatidylglycerol => Cardiolipin. 2 Phosphatidylglycerol <=> Cardiolipin + Glycerol (R07390, EC 2.7.8.-). Catalysed by cardiolipin synthase A/B: XFF4834R_chr00150, cls (XFF4834R_chr40230), XFF4834R_chr41830.
Phosphatidylglycerol => Cardiolipin. Phosphatidylglycerol + Phosphatidylethanolamine <=> Cardiolipin + Ethanolamine (R11062, EC 2.7.8.-). Catalysed by cardiolipin synthase C: XFF4834R_chr17620.

Modules complete in this genome:
Phosphatidylethanolamine (PE) biosynthesis, PA => PS => PE (M00093)
